A KEGG organism pathway
Organism: Chitinophaga filiformis (Prokaryotes > Bacteria > Bacteroidota > Chitinophaga) (part 3 of 3)
The steps and any description are KEGG's general ones. This genome's genes are matched to them by orthology.

Further reactions:
- L-Glutamate 5-semialdehyde <=> L-Glutamyl 5-phosphate. L-Glutamate 5-semialdehyde + Orthophosphate + NADP+ <=> L-Glutamyl 5-phosphate + NADPH + H+ (R03313, EC 1.2.1.41). Catalysed by glutamate-5-semialdehyde dehydrogenase: MYF79_29780.
- N-Acetyl-L-glutamate 5-semialdehyde <=> N-Acetyl-L-glutamate 5-phosphate. N-Acetyl-L-glutamate 5-semialdehyde + Orthophosphate + NADP+ <=> N-Acetyl-L-glutamate 5-phosphate + NADPH + H+ (R03443, EC 1.2.1.38). Catalysed by N-acetyl-gamma-glutamyl-phosphate reductase: argC (MYF79_28685).
- S-Adenosylmethioninamine + Putrescine <=> Spermidine. S-Adenosylmethioninamine + Putrescine <=> 5'-Methylthioadenosine + Spermidine (R01920, EC 2.5.1.16). Catalysed by spermidine synthase: MYF79_07900.
- sn-Glycerol 3-phosphate <=> Glycerone phosphate. sn-Glycerol 3-phosphate + NAD+ <=> Glycerone phosphate + NADH + H+ (R00842, EC 1.1.1.94). Catalysed by glycerol-3-phosphate dehydrogenase (NAD(P)+): MYF79_04825.
- sn-Glycerol 3-phosphate <=> Glycerone phosphate. sn-Glycerol 3-phosphate + NADP+ <=> Glycerone phosphate + NADPH + H+ (R00844, EC 1.1.1.94). Catalysed by glycerol-3-phosphate dehydrogenase (NAD(P)+): MYF79_04825.
- sn-Glycerol 3-phosphate <=> Glycerone phosphate. sn-Glycerol 3-phosphate + FAD <=> Glycerone phosphate + FADH2 (R00848, EC 1.1.5.3). Catalysed by glycerol-3-phosphate dehydrogenase: MYF79_03640.
- sn-Glycerol 3-phosphate <=> 1-Acyl-sn-glycerol 3-phosphate. Acyl phosphate + sn-Glycerol 3-phosphate <=> 1-Acyl-sn-glycerol 3-phosphate + Orthophosphate (R12241, EC 2.3.1.275). Catalysed by acyl phosphate:glycerol-3-phosphate acyltransferase: plsY (MYF79_28485).
- D-Ribulose 5-phosphate <=> D-Xylulose 5-phosphate (R01529, EC 5.1.3.1). Catalysed by ribulose-phosphate 3-epimerase: rpe (MYF79_22535).
- 2-Polyprenyl-6-methoxy-1,4-benzoquinone <=> 2-Polyprenyl-3-methyl-6-methoxy-1,4-benzoquinone. 2-Polyprenyl-6-methoxy-1,4-benzoquinone + S-Adenosyl-L-methionine <=> 2-Polyprenyl-3-methyl-6-methoxy-1,4-benzoquinone + S-Adenosyl-L-homocysteine (R08774). Catalysed by demethylmenaquinone methyltransferase / 2-methoxy-6-polyprenyl-1,4-benzoquinol methylase: ubiE.
- D-Fructose 6-phosphate <=> D-Fructose 1,6-bisphosphate. ATP + D-Fructose 6-phosphate <=> ADP + D-Fructose 1,6-bisphosphate (R00756, EC 2.7.1.11). Catalysed by 6-phosphofructokinase 1: pfkA (MYF79_11455); 6-phosphofructokinase 2: MYF79_15695.
- D-Fructose 1,6-bisphosphate <=> Glycerone phosphate + D-Glyceraldehyde 3-phosphate (R01068, EC 4.1.2.13). Catalysed by fructose-bisphosphate aldolase, class II: fbaA (MYF79_19550); fructose-bisphosphate aldolase, class I: MYF79_16920.
- D-Glyceraldehyde 3-phosphate <=> Glycerone phosphate (R01015, EC 5.3.1.1). Catalysed by triosephosphate isomerase (TIM): tpiA (MYF79_26870).
- D-Glyceraldehyde 3-phosphate <=> 3-Phospho-D-glyceroyl phosphate. D-Glyceraldehyde 3-phosphate + Orthophosphate + NAD+ <=> 3-Phospho-D-glyceroyl phosphate + NADH + H+ (R01061, EC 1.2.1.12). Catalysed by glyceraldehyde 3-phosphate dehydrogenase (phosphorylating): gap (MYF79_06940), gap (MYF79_22905), MYF79_28165.
- D-Glyceraldehyde 3-phosphate + D-Fructose 6-phosphate <=> D-Erythrose 4-phosphate + D-Xylulose 5-phosphate. D-Fructose 6-phosphate + D-Glyceraldehyde 3-phosphate <=> D-Erythrose 4-phosphate + D-Xylulose 5-phosphate (R01067, EC 2.2.1.1). Catalysed by transketolase: MYF79_01010, MYF79_02025.
- D-Glyceraldehyde 3-phosphate + Sedoheptulose 7-phosphate <=> D-Xylulose 5-phosphate + D-Ribose 5-phosphate. Sedoheptulose 7-phosphate + D-Glyceraldehyde 3-phosphate <=> D-Ribose 5-phosphate + D-Xylulose 5-phosphate (R01641, EC 2.2.1.1). Catalysed by transketolase: MYF79_01010, MYF79_02025.
- D-Ribose 5-phosphate <=> 5-Phospho-alpha-D-ribose 1-diphosphate. ATP + D-Ribose 5-phosphate <=> AMP + 5-Phospho-alpha-D-ribose 1-diphosphate (R01049, EC 2.7.6.1). Catalysed by ribose-phosphate pyrophosphokinase: prs (MYF79_01910), MYF79_07695.
- D-Ribose 5-phosphate <=> D-Ribulose 5-phosphate (R01056, EC 5.3.1.6). Catalysed by ribose 5-phosphate isomerase A: rpiA (MYF79_03800), rpiA (MYF79_11985); ribose 5-phosphate isomerase B: rpiB (MYF79_05065).
- D-Glyceraldehyde 3-phosphate + Sedoheptulose 7-phosphate <=> D-Erythrose 4-phosphate + D-Fructose 6-phosphate. Sedoheptulose 7-phosphate + D-Glyceraldehyde 3-phosphate <=> D-Erythrose 4-phosphate + D-Fructose 6-phosphate (R08575, EC 2.2.1.2). Catalysed by transaldolase: fsa (MYF79_08460).
- D-Fructose 6-phosphate <=> D-Fructose 1,6-bisphosphate. D-Fructose 1,6-bisphosphate + H2O <=> D-Fructose 6-phosphate + Orthophosphate (R00762, EC 3.1.3.11). Catalysed by fructose-1,6-bisphosphatase I: fbp (MYF79_22405).
- 2-Oxoadipate <=> Glutaryl-CoA. 2-Oxoadipate + CoA + NAD+ <=> Glutaryl-CoA + CO2 + NADH + H+ (R01933, EC 1.2.1.-). Catalysed by dihydrolipoyl dehydrogenase: lpdA; 2-oxoglutarate dehydrogenase E2 component (dihydrolipoamide succinyltransferase): MYF79_11500, odhB.
- Glutaryl-CoA <=> Crotonoyl-CoA. Glutaryl-CoA + Electron-transferring flavoprotein <=> Crotonoyl-CoA + Reduced electron-transferring flavoprotein + CO2 (R02488, EC 1.3.8.6). Catalysed by glutaryl-CoA dehydrogenase: MYF79_21630, MYF79_28255.
- Indole <=> L-Tryptophan. L-Serine + Indole <=> L-Tryptophan + H2O (R00674, EC 4.2.1.20). Catalysed by tryptophan synthase alpha chain: trpA; tryptophan synthase beta chain: trpB.
- S-Adenosyl-L-methionine <=> S-Adenosylmethioninamine. S-Adenosyl-L-methionine + H+ <=> S-Adenosylmethioninamine + CO2 (R00178, EC 4.1.1.50). Catalysed by S-adenosylmethionine decarboxylase: MYF79_07920.
- L-Arginine <=> Urea + L-Ornithine. L-Arginine + H2O <=> L-Ornithine + Urea (R00551, EC 3.5.3.1). Catalysed by arginase: MYF79_27300.
- L-Arginine <=> Agmatine. L-Arginine <=> Agmatine + CO2 (R00566, EC 4.1.1.19). Catalysed by arginine decarboxylase: MYF79_26940.
- Agmatine <=> Putrescine. Agmatine + H2O <=> Putrescine + Urea (R01157, EC 3.5.3.11). Catalysed by agmatinase: MYF79_22350.
- Agmatine <=> N-Carbamoylputrescine. Agmatine + H2O <=> N-Carbamoylputrescine + Ammonia (R01416, EC 3.5.3.12). Catalysed by agmatine deiminase: MYF79_18685.
- Propanoyl-CoA <=> (S)-Methylmalonyl-CoA. ATP + Propanoyl-CoA + HCO3- <=> ADP + Orthophosphate + (S)-Methylmalonyl-CoA (R01859, EC 6.4.1.3). Catalysed by propionyl-CoA carboxylase beta subunit: MYF79_11585.
- Prephenate <=> 3-(4-Hydroxyphenyl)pyruvate. Prephenate + NAD+ <=> 3-(4-Hydroxyphenyl)pyruvate + CO2 + NADH + H+ (R01728, EC 1.3.1.12). Catalysed by prephenate dehydrogenase: MYF79_09650.
- Isocitrate <=> Oxalosuccinate. Isocitrate + NADP+ <=> Oxalosuccinate + NADPH + H+ (R01899, EC 1.1.1.42). Catalysed by isocitrate dehydrogenase: icd (MYF79_28895), MYF79_28900.
- Oxalosuccinate <=> 2-Oxoglutarate. Oxalosuccinate <=> 2-Oxoglutarate + CO2 (R00268, EC 1.1.1.42). Catalysed by isocitrate dehydrogenase: icd, MYF79_28900.
- (S)-Malate <=> Oxaloacetate. (S)-Malate + Quinone <=> Oxaloacetate + Hydroquinone (R00361, EC 1.1.5.4). Catalysed by malate dehydrogenase (quinone): MYF79_11760.
- (S)-Malate <=> Fumarate. (S)-Malate <=> Fumarate + H2O (R01082, EC 4.2.1.2). Catalysed by fumarate hydratase, class II: fumC (MYF79_01260).
- D-Glucose 1-phosphate <=> alpha-D-Glucose 6-phosphate (R00959, EC 5.4.2.2). Catalysed by phosphoglucomutase: MYF79_25495.
- alpha-D-Glucose 6-phosphate <=> beta-D-Glucose 6-phosphate (R02739, EC 5.3.1.9). Catalysed by glucose-6-phosphate isomerase: pgi (MYF79_22825).
- beta-D-Glucose 6-phosphate <=> D-Glucono-1,5-lactone 6-phosphate. beta-D-Glucose 6-phosphate + NADP+ <=> D-Glucono-1,5-lactone 6-phosphate + NADPH + H+ (R02736, EC 1.1.1.363, 1.1.1.49). Catalysed by glucose-6-phosphate 1-dehydrogenase: zwf (MYF79_07430).
- D-Glucono-1,5-lactone 6-phosphate <=> 6-Phospho-D-gluconate. D-Glucono-1,5-lactone 6-phosphate + H2O <=> 6-Phospho-D-gluconate (R02035, EC 3.1.1.31). Catalysed by 6-phosphogluconolactonase: pgl (MYF79_07435); 6-phosphogluconolactonase: MYF79_03740, MYF79_23025.
- 6-Phospho-D-gluconate <=> D-Ribulose 5-phosphate. 6-Phospho-D-gluconate + NADP+ <=> D-Ribulose 5-phosphate + CO2 + NADPH + H+ (R01528, EC 1.1.1.44). Catalysed by 6-phosphogluconate dehydrogenase: gndA (MYF79_07425).
- 6-Phospho-D-gluconate <=> D-Ribulose 5-phosphate. 6-Phospho-D-gluconate + NAD+ <=> D-Ribulose 5-phosphate + CO2 + NADH + H+ (R10221, EC 1.1.1.343). Catalysed by 6-phosphogluconate dehydrogenase: gndA.
- beta-D-Glucose 6-phosphate <=> D-Glucono-1,5-lactone 6-phosphate. beta-D-Glucose 6-phosphate + NAD+ <=> D-Glucono-1,5-lactone 6-phosphate + NADH + H+ (R10907, EC 1.1.1.363). Catalysed by glucose-6-phosphate 1-dehydrogenase: zwf.
- alpha-D-Glucose 6-phosphate <=> beta-D-Fructose 6-phosphate (R02740, EC 5.3.1.9). Catalysed by glucose-6-phosphate isomerase: pgi.
- alpha-D-Glucose 6-phosphate <=> D-Fructose 6-phosphate (R13199, EC 5.3.1.9). Catalysed by glucose-6-phosphate isomerase: pgi.
- D-Glucose 1-phosphate <=> D-Glucose 6-phosphate (R08639, EC 5.4.2.2). Catalysed by phosphoglucomutase: MYF79_25495.
- D-Glucose 6-phosphate <=> D-Glucose. ATP + D-Glucose <=> ADP + D-Glucose 6-phosphate (R00299, EC 2.7.1.2). Catalysed by glucokinase: MYF79_28720.
- D-Glucono-1,5-lactone <=> D-Gluconic acid. D-Glucono-1,5-lactone + H2O <=> D-Gluconic acid (R01519, EC 3.1.1.17). Catalysed by gluconolactonase: MYF79_16495.
- D-Gluconic acid <=> 6-Phospho-D-gluconate. ATP + D-Gluconic acid <=> ADP + 6-Phospho-D-gluconate (R01737, EC 2.7.1.12). Catalysed by gluconokinase: MYF79_04085.
- D-Glucose <=> D-Glucono-1,5-lactone. D-Glucose + Ubiquinone <=> D-Glucono-1,5-lactone + Ubiquinol (R06620, EC 1.1.5.2). Catalysed by quinoprotein glucose dehydrogenase: MYF79_01640.
- D-Glucose 6-phosphate <=> D-Fructose 6-phosphate (R00771, EC 5.3.1.9). Catalysed by glucose-6-phosphate isomerase: pgi.
- D-Glucose 6-phosphate <=> 1D-myo-Inositol 3-phosphate (R07324, EC 5.5.1.4). Catalysed by myo-inositol-1-phosphate synthase: MYF79_11910.
- 1D-myo-Inositol 3-phosphate <=> myo-Inositol. 1D-myo-Inositol 3-phosphate + H2O <=> myo-Inositol + Orthophosphate (R01187, EC 3.1.3.25). Catalysed by myo-inositol-1(or 4)-monophosphatase: MYF79_05110, MYF79_27790.
- Starch <=> D-Glucose 1-phosphate. Starch + Orthophosphate <=> Amylose + D-Glucose 1-phosphate (R02111, EC 2.4.1.1). Catalysed by glycogen phosphorylase/synthase: glgP (MYF79_15660).
- Starch <=> Maltose + Dextrin. Starch <=> Dextrin + Maltose (R02112, EC 3.2.1.1). Catalysed by alpha-amylase: MYF79_10745; maltose alpha-D-glucosyltransferase / alpha-amylase: MYF79_29525.
- Maltodextrin <=> Maltose. Maltodextrin + H2O <=> Maltose (R11262, EC 3.2.1.1). Catalysed by alpha-amylase: MYF79_10745; maltose alpha-D-glucosyltransferase / alpha-amylase: MYF79_29525.
- alpha,alpha-Trehalose <=> D-Glucose. alpha,alpha-Trehalose + H2O <=> 2 D-Glucose (R00010, EC 3.2.1.28). Catalysed by alpha,alpha-trehalase: treF (MYF79_14665).
- L-Homoserine <=> O-Succinyl-L-homoserine. Succinyl-CoA + L-Homoserine <=> CoA + O-Succinyl-L-homoserine (R01777, EC 2.3.1.46). Catalysed by homoserine O-acetyltransferase/O-succinyltransferase: MYF79_17620, metX (MYF79_19225).
- Succinate <=> Succinyl-CoA. ATP + Succinate + CoA <=> ADP + Orthophosphate + Succinyl-CoA (R00405, EC 6.2.1.5). Catalysed by succinyl-CoA synthetase alpha subunit: sucD (MYF79_06095); succinyl-CoA synthetase beta subunit: sucC (MYF79_28930).
- Succinate <=> Fumarate. Quinone + Succinate <=> Hydroquinone + Fumarate (R02164, EC 1.3.5.1). Catalysed by succinate dehydrogenase flavoprotein subunit: MYF79_28595; succinate dehydrogenase iron-sulfur subunit: MYF79_28590; succinate dehydrogenase cytochrome b subunit: MYF79_28600, MYF79_31555.
- L-Threonine <=> Glycine. L-Threonine <=> Glycine + Acetaldehyde (R00751, EC 4.1.2.48). Catalysed by threonine aldolase: MYF79_27015.
- L-Threonine <=> 2-Oxobutanoate. L-Threonine <=> 2-Oxobutanoate + Ammonia (R00996, EC 4.3.1.19). Catalysed by threonine dehydratase: ilvA.
- Links Echinenone and 3'-Hydroxyechinenone. Echinenone + 2 Reduced ferredoxin + H+ + Oxygen <=> 3'-Hydroxyechinenone + 2 Oxidized ferredoxin + H2O (R07561, EC 1.14.15.24). Catalysed by beta-carotene 3-hydroxylase: MYF79_01490.
- Links 3'-Hydroxyechinenone and Adonixanthin. 3'-Hydroxyechinenone + 2 Reduced ferredoxin + H+ + Oxygen <=> Adonixanthin + 2 Oxidized ferredoxin + H2O (R07569, EC 1.14.15.24). Catalysed by beta-carotene 3-hydroxylase: MYF79_01490.
- Echinenone <=> 3-Hydroxyechinenone. Echinenone + 2 Reduced ferredoxin + H+ + Oxygen <=> 3-Hydroxyechinenone + 2 Oxidized ferredoxin + H2O (R07562, EC 1.14.15.24). Catalysed by beta-carotene 3-hydroxylase: MYF79_01490.
- 3-Hydroxyechinenone <=> Adonixanthin. 3-Hydroxyechinenone + 2 Reduced ferredoxin + H+ + Oxygen <=> Adonixanthin + 2 Oxidized ferredoxin + H2O (R07570, EC 1.14.15.24). Catalysed by beta-carotene 3-hydroxylase: MYF79_01490.
- Penicillin <=> 6-Aminopenicillanate. Penicillin + H2O <=> Carboxylate + 6-Aminopenicillanate (R02170, EC 3.5.1.11). Catalysed by penicillin G amidase: MYF79_14125.
- Penicillin <=> Penicilloic acid. Penicillin + H2O <=> Penicilloic acid (R06363, EC 3.5.2.6). Catalysed by beta-lactamase class A: bla (MYF79_07210), MYF79_26715.
- Fe-coproporphyrin III <=> Coproporphyrin III. Fe-coproporphyrin III + 2 H+ <=> Coproporphyrin III + Fe2+ (R11329, EC 4.99.1.9). Catalysed by protoporphyrin/coproporphyrin ferrochelatase: hemH.
- Aminofructose 6-phosphate <=> Iminoerythrose 4-phosphate. Aminofructose 6-phosphate + D-Ribose 5-phosphate <=> Iminoerythrose 4-phosphate + Sedoheptulose 7-phosphate (R06590, EC 2.2.1.1). Catalysed by transketolase: MYF79_01010, MYF79_02025.
- 4,4'-Diapolycopenedial <=> 4,4'-Diapolycopene-4,4'-dioate. 4,4'-Diapolycopenedial + 2 H2O + 2 Acceptor <=> 4,4'-Diapolycopene-4,4'-dioate + 2 Reduced acceptor (R11914, EC 1.2.99.10). Catalysed by 4,4'-diapolycopenoate synthase / 4,4'-diaponeurosporenal dehydrogenase: MYF79_02315.
- AMP <=> ADP. ATP + AMP <=> 2 ADP (R00127, EC 2.7.4.3). Catalysed by adenylate kinase: MYF79_04175.
- IMP <=> 1-(5'-Phosphoribosyl)-5-formamido-4-imidazolecarboxamide. IMP + H2O <=> 1-(5'-Phosphoribosyl)-5-formamido-4-imidazolecarboxamide (R01127, EC 3.5.4.10). Catalysed by phosphoribosylaminoimidazolecarboxamide formyltransferase / IMP cyclohydrolase: purH (MYF79_04630).
- IMP <=> Xanthosine 5'-phosphate. IMP + NAD+ + H2O <=> Xanthosine 5'-phosphate + NADH + H+ (R01130, EC 1.1.1.205). Catalysed by IMP dehydrogenase: guaB (MYF79_30385).
- Xanthosine 5'-phosphate <=> Xanthine. Xanthosine 5'-phosphate + Diphosphate <=> Xanthine + 5-Phospho-alpha-D-ribose 1-diphosphate (R02142, EC 2.4.2.8). Catalysed by hypoxanthine phosphoribosyltransferase: hpt (MYF79_30235).
- Xanthosine 5'-phosphate <=> Xanthosine. Xanthosine 5'-phosphate + H2O <=> Xanthosine + Orthophosphate (R02719, EC 3.1.3.5). Catalysed by 5'/3'-nucleotidase: surE (MYF79_10680), surE (MYF79_30965).
- Xanthosine <=> Xanthine. Xanthosine + Orthophosphate <=> Xanthine + alpha-D-Ribose 1-phosphate (R02297, EC 2.4.2.1). Catalysed by purine-nucleoside phosphorylase: MYF79_28925, MYF79_32095.
- L-Asparagine <=> L-Aspartate. L-Asparagine + H2O <=> L-Aspartate + Ammonia (R00485, EC 3.5.1.1). Catalysed by L-asparaginase: MYF79_01305; L-asparaginase / beta-aspartyl-peptidase: MYF79_07935.
- Sulfate <=> Adenylyl sulfate. ATP + Sulfate <=> Diphosphate + Adenylyl sulfate (R00529, EC 2.7.7.4). Catalysed by sulfate adenylyltransferase subunit 1: MYF79_10090; sulfate adenylyltransferase subunit 2: MYF79_10095.
- L-Asparagine <=> L-Aspartate. ATP + L-Aspartate + L-Glutamine + H2O <=> AMP + Diphosphate + L-Asparagine + L-Glutamate (R00578, EC 6.3.5.4). Catalysed by asparagine synthase (glutamine-hydrolysing): asnB (MYF79_10395), MYF79_15475, asnB (MYF79_19350).
- N-Acetylornithine <=> L-Ornithine. N-Acetylornithine + H2O <=> Acetate + L-Ornithine (R00669, EC 3.5.1.16). Catalysed by acetylornithine deacetylase: MYF79_28665.
- Ethanol <=> Acetaldehyde. Ethanol + NADP+ <=> Acetaldehyde + NADPH + H+ (R00746, EC 1.1.1.2). Catalysed by alcohol/geraniol dehydrogenase (NADP+): MYF79_31305.
- Ethanol <=> Acetaldehyde. Ethanol + NAD+ <=> Acetaldehyde + NADH + H+ (R00754, EC 1.1.1.1). Catalysed by S-(hydroxymethyl)glutathione dehydrogenase / alcohol dehydrogenase: MYF79_14760; alcohol dehydrogenase, propanol-preferring: MYF79_15590.
- 5-Phosphoribosylamine <=> 5-Phospho-alpha-D-ribose 1-diphosphate. 5-Phosphoribosylamine + Diphosphate + L-Glutamate <=> L-Glutamine + 5-Phospho-alpha-D-ribose 1-diphosphate + H2O (R01072, EC 2.4.2.14). Catalysed by amidophosphoribosyltransferase: MYF79_03285.
- L-Leucine <=> 4-Methyl-2-oxopentanoate. L-Leucine + 2-Oxoglutarate <=> 4-Methyl-2-oxopentanoate + L-Glutamate (R01090, EC 2.6.1.42). Catalysed by branched-chain amino acid aminotransferase: MYF79_08085, MYF79_09550, MYF79_30515.
- alpha-D-Glucose <=> beta-D-Glucose (R01602, EC 5.1.3.3). Catalysed by aldose 1-epimerase: MYF79_02515, MYF79_09605, MYF79_19910.
- beta-D-Glucose <=> beta-D-Glucose 6-phosphate. ATP + beta-D-Glucose <=> ADP + beta-D-Glucose 6-phosphate (R01600, EC 2.7.1.2). Catalysed by glucokinase: MYF79_28720.
- beta-D-Glucose <=> beta-D-Glucose 6-phosphate. Polyphosphate + beta-D-Glucose <=> Polyphosphate + beta-D-Glucose 6-phosphate (R02187, EC 2.7.1.63). Catalysed by polyphosphate glucokinase: MYF79_17125.
- Apo-[acyl-carrier protein] <=> Acyl-carrier protein. CoA + Apo-[acyl-carrier protein] <=> Adenosine 3',5'-bisphosphate + Acyl-carrier protein (R01625, EC 2.7.8.7). Catalysed by holo-[acyl-carrier protein] synthase: acpS (MYF79_09335).
- alpha-D-Glucose <=> alpha-D-Glucose 6-phosphate. ATP + alpha-D-Glucose <=> ADP + alpha-D-Glucose 6-phosphate (R01786, EC 2.7.1.2). Catalysed by glucokinase: MYF79_28720.
- alpha-D-Glucose <=> alpha-D-Glucose 6-phosphate. Polyphosphate + alpha-D-Glucose <=> Polyphosphate + alpha-D-Glucose 6-phosphate (R02189, EC 2.7.1.63). Catalysed by polyphosphate glucokinase: MYF79_17125.
- N-Acetylornithine <=> N-Acetyl-L-glutamate 5-semialdehyde. N-Acetylornithine + 2-Oxoglutarate <=> N-Acetyl-L-glutamate 5-semialdehyde + L-Glutamate (R02283, EC 2.6.1.11). Catalysed by acetylornithine/N-succinyldiaminopimelate aminotransferase: MYF79_28680.
- Prunasin <=> Mandelonitrile. Prunasin + H2O <=> Mandelonitrile + D-Glucose (R02558, EC 3.2.1.21). Catalysed by beta-glucosidase: MYF79_01700, bglX, MYF79_13215, MYF79_24375; beta-glucosidase: MYF79_09150.
- Prunasin <=> Amygdalin. Prunasin + D-Glucose <=> Amygdalin + H2O (R02985, EC 3.2.1.21). Catalysed by beta-glucosidase: MYF79_01700, bglX, MYF79_13215, MYF79_24375; beta-glucosidase: MYF79_09150.
- (S)-3-Hydroxybutanoyl-CoA <=> Crotonoyl-CoA. (S)-3-Hydroxybutanoyl-CoA <=> Crotonoyl-CoA + H2O (R03026, EC 4.2.1.150, 4.2.1.17). Catalysed by enoyl-CoA hydratase: MYF79_27360; short-chain-enoyl-CoA hydratase: MYF79_01265.
- 5-Phosphoribosylamine <=> 5'-Phosphoribosylglycinamide. ATP + 5-Phosphoribosylamine + Glycine <=> ADP + Orthophosphate + 5'-Phosphoribosylglycinamide (R04144, EC 6.3.4.13). Catalysed by phosphoribosylamine---glycine ligase: purD (MYF79_01060).
- 5'-Phosphoribosylglycinamide <=> 5'-Phosphoribosyl-N-formylglycinamide. 10-Formyltetrahydrofolate + 5'-Phosphoribosylglycinamide <=> Tetrahydrofolate + 5'-Phosphoribosyl-N-formylglycinamide (R04325, EC 2.1.2.2). Catalysed by phosphoribosylglycinamide formyltransferase 1: purN (MYF79_02725).
- 5'-Phosphoribosyl-N-formylglycinamide <=> 2-(Formamido)-N1-(5'-phosphoribosyl)acetamidine. ATP + 5'-Phosphoribosyl-N-formylglycinamide + L-Glutamine + H2O <=> ADP + Orthophosphate + 2-(Formamido)-N1-(5'-phosphoribosyl)acetamidine + L-Glutamate (R04463, EC 6.3.5.3). Catalysed by phosphoribosylformylglycinamidine synthase subunit PurS: purS (MYF79_30330); phosphoribosylformylglycinamidine synthase subunit PurQ / glutaminase: purQ; phosphoribosylformylglycinamidine synthase subunit PurL: purL (MYF79_08380).
- 2-(Formamido)-N1-(5'-phosphoribosyl)acetamidine <=> Aminoimidazole ribotide. ATP + 2-(Formamido)-N1-(5'-phosphoribosyl)acetamidine <=> ADP + Orthophosphate + Aminoimidazole ribotide (R04208, EC 6.3.3.1). Catalysed by phosphoribosylformylglycinamidine cyclo-ligase: MYF79_28530.
- Aminoimidazole ribotide <=> 5-Carboxyamino-1-(5-phospho-D-ribosyl)imidazole. ATP + Aminoimidazole ribotide + HCO3- <=> ADP + Orthophosphate + 5-Carboxyamino-1-(5-phospho-D-ribosyl)imidazole (R07404, EC 6.3.4.18). Catalysed by 5-(carboxyamino)imidazole ribonucleotide synthase: MYF79_12565.
- 5-Carboxyamino-1-(5-phospho-D-ribosyl)imidazole <=> 1-(5-Phospho-D-ribosyl)-5-amino-4-imidazolecarboxylate (R07405, EC 5.4.99.18). Catalysed by 5-(carboxyamino)imidazole ribonucleotide mutase: purE (MYF79_12570).
- 1-(5-Phospho-D-ribosyl)-5-amino-4-imidazolecarboxylate <=> 1-(5'-Phosphoribosyl)-5-amino-4-(N-succinocarboxamide)-imidazole. ATP + 1-(5-Phospho-D-ribosyl)-5-amino-4-imidazolecarboxylate + L-Aspartate <=> ADP + Orthophosphate + 1-(5'-Phosphoribosyl)-5-amino-4-(N-succinocarboxamide)-imidazole (R04591, EC 6.3.2.6). Catalysed by phosphoribosylaminoimidazole-succinocarboxamide synthase: MYF79_22840.
- 1-(5'-Phosphoribosyl)-5-amino-4-(N-succinocarboxamide)-imidazole <=> 1-(5'-Phosphoribosyl)-5-amino-4-imidazolecarboxamide. 1-(5'-Phosphoribosyl)-5-amino-4-(N-succinocarboxamide)-imidazole <=> Fumarate + 1-(5'-Phosphoribosyl)-5-amino-4-imidazolecarboxamide (R04559, EC 4.3.2.2). Catalysed by adenylosuccinate lyase: purB (MYF79_18315).
- 1-(5'-Phosphoribosyl)-5-amino-4-imidazolecarboxamide <=> 1-(5'-Phosphoribosyl)-5-formamido-4-imidazolecarboxamide. 10-Formyltetrahydrofolate + 1-(5'-Phosphoribosyl)-5-amino-4-imidazolecarboxamide <=> Tetrahydrofolate + 1-(5'-Phosphoribosyl)-5-formamido-4-imidazolecarboxamide (R04560, EC 2.1.2.3). Catalysed by phosphoribosylaminoimidazolecarboxamide formyltransferase / IMP cyclohydrolase: purH.
- (2S,3S)-3-Hydroxy-2-methylbutanoyl-CoA <=> 2-Methylbut-2-enoyl-CoA. (2S,3S)-3-Hydroxy-2-methylbutanoyl-CoA <=> 2-Methylbut-2-enoyl-CoA + H2O (R04204, EC 4.2.1.17). Catalysed by enoyl-CoA hydratase: MYF79_27360.
- 2-Octaprenyl-6-methoxy-1,4-benzoquinone <=> 2-Octaprenyl-3-methyl-6-methoxy-1,4-benzoquinone. 2-Octaprenyl-6-methoxy-1,4-benzoquinone + S-Adenosyl-L-methionine <=> 2-Octaprenyl-3-methyl-6-methoxy-1,4-benzoquinone + S-Adenosyl-L-homocysteine (R04990). Catalysed by demethylmenaquinone methyltransferase / 2-methoxy-6-polyprenyl-1,4-benzoquinol methylase: ubiE.
- UDP-glucose <=> Amylose. UDP-glucose + Amylose <=> UDP + Amylose (R00292, EC 2.4.1.11). Catalysed by glycogen phosphorylase/synthase: glgP.
- D-Fructose <=> D-Fructose 6-phosphate. ATP + D-Fructose <=> ADP + D-Fructose 6-phosphate (R00760, EC 2.7.1.4). Catalysed by fructokinase: MYF79_02885, MYF79_21850.
- Sucrose <=> D-Fructose. Sucrose + H2O <=> D-Fructose + D-Glucose (R00801, EC 3.2.1.20). Catalysed by alpha-glucosidase: MYF79_22240, MYF79_22435, MYF79_24965, MYF79_26565.
- UDP-glucose <=> alpha,alpha'-Trehalose 6-phosphate. UDP-glucose + alpha-D-Glucose 6-phosphate <=> UDP + alpha,alpha'-Trehalose 6-phosphate (R02737, EC 2.4.1.15). Catalysed by trehalose 6-phosphate synthase/phosphatase: MYF79_18235.
- alpha,alpha'-Trehalose 6-phosphate <=> alpha,alpha-Trehalose. alpha,alpha'-Trehalose 6-phosphate + H2O <=> alpha,alpha-Trehalose + Orthophosphate (R02778, EC 3.1.3.12). Catalysed by trehalose 6-phosphate synthase/phosphatase: MYF79_18235.
- (S)-3-Methyl-2-oxopentanoic acid + Enzyme N6-(lipoyl)lysine <=> [Dihydrolipoyllysine-residue (2-methylpropanoyl)transferase] S-(2-methylbutanoyl)dihydrolipoyllysine + CO2 (R04225, EC 1.2.4.4). Catalysed by 2-oxoisovalerate dehydrogenase E1 component: MYF79_04030, MYF79_07720.
- Enzyme N6-(dihydrolipoyl)lysine + NAD+ <=> Enzyme N6-(lipoyl)lysine + NADH + H+ (R07618, EC 1.8.1.4). Catalysed by dihydrolipoyl dehydrogenase: lpdA.

Other genes on the map:
- plsX (MYF79_27335): phosphate acyltransferase PlsX [K03621; EC 2.3.1.274]
- MYF79_18680: carbon-nitrogen hydrolase [K12251; EC 3.5.1.53]
- MYF79_29320: VCBS repeat-containing protein [K21162]

The pathway described above: Biosynthesis of secondary metabolites - Chitinophaga filiformis
KEGG pathway cfil01110

Modules complete in this genome:
- Lysine biosynthesis, DAP aminotransferase pathway, aspartate => lysine (M00527)
- Valine/isoleucine biosynthesis, pyruvate => valine / 2-oxobutanoate => isoleucine (M00019)
- Tryptophan biosynthesis, chorismate => tryptophan (M00023)
- C10-C20 isoprenoid biosynthesis, bacteria (M00364)
- Histidine biosynthesis, PRPP => histidine (M00026)
- Threonine biosynthesis, aspartate => homoserine => threonine (M00018)
- Heme biosynthesis, plants and bacteria, glutamate => heme (M00121)
- C5 isoprenoid biosynthesis, non-mevalonate pathway (M00096)
- Trehalose biosynthesis, D-glucose-1P => trehalose (M00565)
- Leucine biosynthesis, 2-oxoisovalerate => 2-oxoisocaproate (M00432)
- dTDP-L-Rha biosynthesis, Glc-1P => dTDP-L-Rha (M00793)
